ANDROGEN AND ESTROGEN SYNTHESIS AND METABOLISM in an organism or community that the file does not name
Subsystem of BiGG (Jingyi-Cai/OptME), a genome-scale metabolic model of an organism or community that the file does not name. It holds 68 reactions.
The model file names no subsystems; reactions are grouped by the subsystem or pathway that their identifiers have in BiGG, VMH, KEGG or MetaCyc, so a group may be only a fragment of its pathway.

1. RE1582 (RE1582C)
   Estrone cytosol + H+ + NADPH + O2 → 4-hydroxyestrone + H2O + NADP+  (cytosol)

2. RE1629 (RE1629C)
   4-hydroxyestrone + S-Adenosyl-L-methionine ⇌ 4-methoxyestrone + S-Adenosyl-L-homocysteine + H+  (cytosol)

3. Catechol O-Methyltransferase (RE2386C), EC 2.1.1.6
   2-Hydroxyestradiol-17beta + S-Adenosyl-L-methionine ⇌ 2-Methoxyestradiol-17beta + S-Adenosyl-L-homocysteine + H+  (cytosol)

4. RE1627 (RE1627C)
   2-Hydroxyestradiol-17beta + S-Adenosyl-L-methionine ⇌ 2-hydroxy-3-methoxy-17beta-estradiol + S-Adenosyl-L-homocysteine + H+  (cytosol)

5. RE1628 (RE1628C)
   S-Adenosyl-L-methionine + 4,17 dihydroxy estradiol ⇌ 4-methoxy-17beta-estradiol + S-Adenosyl-L-homocysteine + H+  (cytosol)

6. Catechol O-Methyltransferase (RE1630C), EC 2.1.1.6
   2-Hydroxyestrone + S-Adenosyl-L-methionine ⇌ 2-Methoxyestrone + S-Adenosyl-L-homocysteine + H+  (cytosol)

7. RE1631 (RE1631C)
   2-Hydroxyestrone + S-Adenosyl-L-methionine ⇌ 2-hydroxy-3-methoxyestrone + S-Adenosyl-L-homocysteine + H+  (cytosol)

8. RE1582 (RE1582L)
   Estrone cytosol + H+ + NADPH + O2 → 4-hydroxyestrone + H2O + NADP+  (compartment l)

9. RE1582 (RE1582R)
   Estrone cytosol + H+ + NADPH + O2 → 4-hydroxyestrone + H2O + NADP+  (endoplasmic reticulum)

10. Quinine 3-Monooxygenase (RE1632C)
   Estradiol c + H+ + NADPH + O2 → H2O + 4,17 dihydroxy estradiol + NADP+  (cytosol)

11. Peroxidase (HMR_2088)
   17beta-estradiol-3,4-semiquinone + 2 H2O ⇌ Hydrogen peroxide + 4,17 dihydroxy estradiol  (cytosol)

12. RE1699 (RE1699C)
   Estrone-2,3-semiquinone + 2 H2O + 3 O2 → Estrone-2,3-quinone + 4 H+ + 4 Superoxide anion  (cytosol)

13. RE1815 (RE1815C)
   Estrone-2,3-quinone + Reduced glutathione ⇌ 2-hydroxyestrone-1-S-glutathione  (cytosol)

14. RE2319 (RE2319C)
   Estrone-2,3-quinone + Reduced glutathione ⇌ 2-hydroxyestrone-4-S-glutathione  (cytosol)

15. RE1701 (RE1701C)
   17beta-estradiol-2,3-semiquinone + 2 H2O + 3 O2 → 17beta-estradiol-2,3-quinone + 4 H+ + 4 Superoxide anion  (cytosol)

16. RE1635 (RE1635C)
   17beta-estradiol-2,3-quinone + Reduced glutathione ⇌ 2-hydroxy-17beta-estradiol-4-S-glutathione  (cytosol)

17. RE2318 (RE2318C)
   17beta-estradiol-2,3-quinone + Reduced glutathione ⇌ 2-hydroxy-17beta-estradiol-1-S-glutathione  (cytosol)

18. RE1815 (RE1815X)
   Estrone-2,3-quinone + Reduced glutathione ⇌ 2-hydroxyestrone-1-S-glutathione  (peroxisome)

19. RE1816 (RE1816M)
   17beta-estradiol-3,4-quinone + Reduced glutathione ⇌ 4-hydroxy-17beta-estradiol-2-S-glutathione  (mitochondrion)

20. RE1817 (RE1817M)
   Estrone-3,4-quinone + Reduced glutathione ⇌ 4-hydroxyestrone-2-S-glutathione  (mitochondrion)

21. RE1817 (RE1817R)
   Estrone-3,4-quinone + Reduced glutathione ⇌ 4-hydroxyestrone-2-S-glutathione  (endoplasmic reticulum)

22. RE1817 (RE1817X)
   Estrone-3,4-quinone + Reduced glutathione ⇌ 4-hydroxyestrone-2-S-glutathione  (peroxisome)

23. Unspecific Monooxygenase (RE2235C), EC 1.14.13.-, 1.14.14.1
   Estrone cytosol + H+ + NADPH + O2 → 16alpha-Hydroxyestrone + H2O + NADP+  (cytosol)

24. Unspecific Monooxygenase (RE2235R), EC 1.14.13.-, 1.14.14.1
   Estrone cytosol + H+ + NADPH + O2 → 16alpha-Hydroxyestrone + H2O + NADP+  (endoplasmic reticulum)

25. RE2318 (RE2318M)
   17beta-estradiol-2,3-quinone + Reduced glutathione ⇌ 2-hydroxy-17beta-estradiol-1-S-glutathione  (mitochondrion)

26. RE2318 (RE2318R)
   17beta-estradiol-2,3-quinone + Reduced glutathione ⇌ 2-hydroxy-17beta-estradiol-1-S-glutathione  (endoplasmic reticulum)

27. RE2319 (RE2319M)
   Estrone-2,3-quinone + Reduced glutathione ⇌ 2-hydroxyestrone-4-S-glutathione  (mitochondrion)

28. RE3013 (RE3013R), EC 1.14.14.1
   Estradiol c + H+ + NADPH + O2 → 2-Hydroxyestradiol-17beta + H2O + NADP+  (endoplasmic reticulum)

29. 3Alpha-Hydroxysteroid 3-Dehydrogenase (Si-Specific) (RE3108C)
   5alpha-androstane-3alpha,17beta-diol + NADP+ ⇌ 5alpha-Dihydrotestosterone + H+ + NADPH  (cytosol)

30. Steryl-Sulfatase (RE3218C)
   5alpha-Dihydrotestosterone + H+ + Sulfate ⇌ 5alpha-Dihydrotestosterone sulfate + H2O  (cytosol)

31. RE3111 (RE3111C)
   Androst-5-ene-3beta,17beta-diol + H+ + NAD+ ⇌ 5alpha-Dihydrotestosterone + NADH  (cytosol)

32. RE3111 (RE3111M)
   Androst-5-ene-3beta,17beta-diol + H+ + NAD+ ⇌ 5alpha-Dihydrotestosterone + NADH  (mitochondrion)

33. RE3111 (RE3111R)
   Androst-5-ene-3beta,17beta-diol + H+ + NAD+ ⇌ 5alpha-Dihydrotestosterone + NADH  (endoplasmic reticulum)

34. Steroid 17Alpha-Monooxygenase (HMR_1944)
   H+ + NADPH + O2 + Prgnlone c → 17alpha-Hydroxypregnenolone + H2O + NADP+  (cytosol)

35. Alcohol Sulfotransferase (HMR_1962)
   17alpha-Hydroxypregnenolone + 3'-Phosphoadenylyl sulfate → 17Alpha-Hydroxypregnenolone Sulfate + H+ + Adenosine 3',5'-bisphosphate  (cytosol)

36. 17Alpha-Hydroxypregnenolone Acetaldehyde-Lyase (HMR_1958)
   17alpha-Hydroxypregnenolone + 2 H+ + 2 NADPH + O2 → Acetaldehyde + Dehydroepiandrosterone + 2 H2O + 2 NADP+  (cytosol)

37. 3Beta-Hydroxy-Delta5-Steroid Dehydrogenase (HMR_1967)
   Dehydroepiandrosterone + NAD+ → Androst-5-Ene-3,17-Dione + H+ + NADH  (cytosol)

38. 3Beta-Hydroxy-Delta5-Steroid Dehydrogenase (HMR_1982)
   17alpha-Hydroxypregnenolone + NAD+ → Pregn-5-Ene-3,20-Dione-17-Ol + H+ + NADH  (cytosol)

39. Steroid Delta-Isomerase (HMR_1983)
   Pregn-5-Ene-3,20-Dione-17-Ol → 17alpha-Hydroxyprogesterone  (cytosol)

40. Steroid Delta-Isomerase (HMR_1970)
   Androst-4-ene-3,17-dione + NADH → Androst-5-Ene-3,17-Dione + H+ + NAD+  (cytosol)

41. Steroid Delta-Isomerase (HMR_1971)
   Androst-4-ene-3,17-dione + NADH → Androst-5-Ene-3,17-Dione + H+ + NAD+  (endoplasmic reticulum)

42. 3-Oxo-5Alpha-Steroid 4-Dehydrogenase (NADP+) (HMR_1976)
   H+ + NADPH + Tststerone c → 5alpha-Dihydrotestosterone + NADP+  (cytosol)

43. Quinine 3-Monooxygenase (RE1587C), EC 1.14.14.1
   Estrone cytosol + H+ + NADPH + O2 → 2-Hydroxyestrone + H2O + NADP+  (cytosol)

44. RE1587 (RE1587L), EC 1.14.14.1
   Estrone cytosol + H+ + NADPH + O2 → 2-Hydroxyestrone + H2O + NADP+  (compartment l)

45. RE1587 (RE1587R), EC 1.14.14.1
   Estrone cytosol + H+ + NADPH + O2 → 2-Hydroxyestrone + H2O + NADP+  (endoplasmic reticulum)

46. RE1630 (RE1630R), EC 2.1.1.6
   2-Hydroxyestrone + S-Adenosyl-L-methionine ⇌ 2-Methoxyestrone + S-Adenosyl-L-homocysteine + H+  (endoplasmic reticulum)

47. RE1635 (RE1635M)
   17beta-estradiol-2,3-quinone + Reduced glutathione ⇌ 2-hydroxy-17beta-estradiol-4-S-glutathione  (mitochondrion)

48. RE1635 (RE1635R)
   17beta-estradiol-2,3-quinone + Reduced glutathione ⇌ 2-hydroxy-17beta-estradiol-4-S-glutathione  (endoplasmic reticulum)

49. RE1635 (RE1635X)
   17beta-estradiol-2,3-quinone + Reduced glutathione ⇌ 2-hydroxy-17beta-estradiol-4-S-glutathione  (peroxisome)

50. RE1700 (RE1700C)
   Estrone-3,4-semiquinone + 2 H2O + 3 O2 → Estrone-3,4-quinone + 4 H+ + 4 Superoxide anion  (cytosol)

51. RE1817 (RE1817C)
   Estrone-3,4-quinone + Reduced glutathione ⇌ 4-hydroxyestrone-2-S-glutathione  (cytosol)

52. RE1702 (RE1702C)
   17beta-estradiol-3,4-semiquinone + 2 H2O + 3 O2 → 17beta-estradiol-3,4-quinone + 4 H+ + 4 Superoxide anion  (cytosol)

53. RE1816 (RE1816C)
   17beta-estradiol-3,4-quinone + Reduced glutathione ⇌ 4-hydroxy-17beta-estradiol-2-S-glutathione  (cytosol)

54. RE1815 (RE1815M)
   Estrone-2,3-quinone + Reduced glutathione ⇌ 2-hydroxyestrone-1-S-glutathione  (mitochondrion)

55. RE1815 (RE1815R)
   Estrone-2,3-quinone + Reduced glutathione ⇌ 2-hydroxyestrone-1-S-glutathione  (endoplasmic reticulum)

56. RE1816 (RE1816R)
   17beta-estradiol-3,4-quinone + Reduced glutathione ⇌ 4-hydroxy-17beta-estradiol-2-S-glutathione  (endoplasmic reticulum)

57. RE1816 (RE1816X)
   17beta-estradiol-3,4-quinone + Reduced glutathione ⇌ 4-hydroxy-17beta-estradiol-2-S-glutathione  (peroxisome)

58. RE2318 (RE2318X)
   17beta-estradiol-2,3-quinone + Reduced glutathione ⇌ 2-hydroxy-17beta-estradiol-1-S-glutathione  (peroxisome)

59. RE2319 (RE2319R)
   Estrone-2,3-quinone + Reduced glutathione ⇌ 2-hydroxyestrone-4-S-glutathione  (endoplasmic reticulum)

60. RE2319 (RE2319X)
   Estrone-2,3-quinone + Reduced glutathione ⇌ 2-hydroxyestrone-4-S-glutathione  (peroxisome)

61. Unspecific Monooxygenase (RE3013C), EC 1.14.14.1
   Estradiol c + H+ + NADPH + O2 → 2-Hydroxyestradiol-17beta + H2O + NADP+  (cytosol)

62. 3Beta-Hydroxy-Delta5-Steroid Dehydrogenase (HMR_1968)
   Dehydroepiandrosterone + NAD+ → Androst-5-Ene-3,17-Dione + H+ + NADH  (endoplasmic reticulum)

63. Delta4-3-Oxosteroid 5Beta-Reductase (HMR_2014)
   Androst-4-ene-3,17-dione + H+ + NADPH ⇌ 5alpha-androstane-3,17-dione + NADP+  (cytosol)

64. 3 (Or 17)Alpha-Hydroxysteroid Dehydrogenase (HMR_2018)
   5alpha-androstane-3,17-dione + H+ + NADPH → Andrstrn c + NADP+  (cytosol)

65. Steryl-Sulfatase (RE3220C)
   Andrstrn c + H+ + Sulfate ⇌ Androsterone Sulfate + H2O  (cytosol)

66. 3 (Or 17)Alpha-Hydroxysteroid Dehydrogenase (HMR_2016)
   5alpha-androstane-3,17-dione + H+ + NADH → Andrstrn c + NAD+  (cytosol)

67. Unspecific Monooxygenase (HMR_2029)
   2 H+ + O2 + Tststerone c → H2O + W hydroxy testosterone; 19-Hydroxytestosterone  (cytosol)

68. Peroxidase (HMR_2089)
   17beta-estradiol-3,4-semiquinone + 2 H2O ⇌ Hydrogen peroxide + 4,17 dihydroxy estradiol  (compartment l)